A KEGG organism pathway
Organism: Burkholderia mallei FMH 23344 (Prokaryotes > Bacteria > Betaproteobacteria > Burkholderia)
Projected from a reference pathway through KEGG orthologs, so not all of it need apply to this organism.

## Reactions
- 5-Oxopentanoate <=> Glutarate. 5-Oxopentanoate + NAD+ + H2O <=> Glutarate + NADH + H+ (R02401, EC 1.2.1.20). Catalysed by succinate-semialdehyde dehydrogenase / glutarate-semialdehyde dehydrogenase: gabD (DM51_3192).
- Glutarate => Glutaryl-CoA. Glutarate + Succinyl-CoA <=> Glutaryl-CoA + Succinate (R13035, EC 2.8.3.-). Catalysed by glutaryl-CoA transferase: DM51_648.
- Glutaryl-CoA => Crotonoyl-CoA. Glutaryl-CoA + Electron-transferring flavoprotein <=> Crotonoyl-CoA + Reduced electron-transferring flavoprotein + CO2 (R02488, EC 1.3.8.6). Catalysed by glutaryl-CoA dehydrogenase: DM51_1722.
- Crotonoyl-CoA => (S)-3-Hydroxybutanoyl-CoA. (S)-3-Hydroxybutanoyl-CoA <=> Crotonoyl-CoA + H2O (R03026, EC 4.2.1.17). Catalysed by enoyl-CoA hydratase: DM51_4266.
- Acetoacetyl-CoA => Acetyl-CoA. 2 Acetyl-CoA <=> CoA + Acetoacetyl-CoA (R00238, EC 2.3.1.9). Catalysed by acetyl-CoA C-acetyltransferase: DM51_1036, DM51_3077, DM51_1041, DM51_1147.
- Delta1-Piperideine-2-carboxylate => L-Pipecolate. L-Pipecolate + NADP+ <=> Delta1-Piperideine-2-carboxylate + NADPH + H+ (R02203, EC 1.5.1.1, 1.5.1.21). Catalysed by delta1-piperideine-2-carboxylate reductase: DM51_5067; 1-piperideine-2-carboxylate/1-pyrroline-2-carboxylate reductase [NAD(P)H]: DM51_4945.
- L-2-Aminoadipate 6-semialdehyde <=> L-2-Aminoadipate (R13037). Catalysed by L-aminoadipate-semialdehyde dehydrogenase: DM51_4479.
- [Dihydrolipoyllysine-residue succinyltransferase] S-glutaryldihydrolipoyllysine => Glutaryl-CoA. Glutaryl-CoA + Enzyme N6-(dihydrolipoyl)lysine <=> CoA + [Dihydrolipoyllysine-residue succinyltransferase] S-glutaryldihydrolipoyllysine (R02571, EC 2.3.1.61). Catalysed by 2-oxoglutarate dehydrogenase E2 component (dihydrolipoamide succinyltransferase): sucB (DM51_791).
- Enzyme N6-(dihydrolipoyl)lysine => Enzyme N6-(lipoyl)lysine. Enzyme N6-(dihydrolipoyl)lysine + NAD+ <=> Enzyme N6-(lipoyl)lysine + NADH + H+ (R07618, EC 1.8.1.4). Catalysed by dihydrolipoyl dehydrogenase: lpdA (DM51_790), lpdA (DM51_1408), lpdA (DM51_3685).
- 5-Aminopentanal => 5-Aminopentanoate. 5-Aminopentanal + NAD+ + H2O <=> 5-Aminopentanoate + NADH + H+ (R12215, EC 1.2.1.19). Catalysed by aminobutyraldehyde dehydrogenase: DM51_5089.
- D-Lysine <=> 6-Amino-2-oxohexanoate. D-Lysine + 2-Oxo acid <=> 6-Amino-2-oxohexanoate + D-Amino acid (R02851, EC 2.6.1.21). Catalysed by D-alanine transaminase: DM51_3037.
- Delta1-Piperideine-2-carboxylate => L-Pipecolate. L-Pipecolate + NAD+ <=> Delta1-Piperideine-2-carboxylate + NADH + H+ (R02201, EC 1.5.1.1). Catalysed by 1-piperideine-2-carboxylate/1-pyrroline-2-carboxylate reductase [NAD(P)H]: DM51_4945.
- 4-Trimethylammoniobutanal => 4-Trimethylammoniobutanoate. 4-Trimethylammoniobutanal + NAD+ + H2O <=> 4-Trimethylammoniobutanoate + NADH + H+ (R03283, EC 1.2.1.3). Catalysed by aldehyde dehydrogenase (NAD+): DM51_1025, DM51_505.

This pathway is Lysine degradation - Burkholderia mallei FMH 23344.
KEGG pathway bmaf00310
Class: Metabolism > Amino acid metabolism
